One subsystem of sve_target_model_sco (kaist-sbml/gem), a genome-scale metabolic model of an organism or community that the file does not name: 8 reactions and 12 genes.

1. S-adenosyl-L-methionine:DNA (cytosine-5-)-methyltransferase
   S-Adenosyl-L-homocysteine + H+ + a DNA 5-methylcytosine <=> DNA + S-Adenosyl-L-methionine  (cytoplasm)
   Genes: SVEN_RS27755

2. L-cysteine,glutathione:NADP+ oxidoreductase (disulfide-forming);
   S-Glutathionyl-L-cysteine + H+ + Nicotinamide adenine dinucleotide phosphate - reduced <=> Nicotinamide adenine dinucleotide phosphate + Reduced glutathione + L-Cysteine  (cytoplasm)
   Genes: SVEN_RS34540 or SVEN_RS02965

3. L-cysteine:2-oxoglutarate aminotransferase
   2-Oxoglutarate + L-Cysteine <=> Glutamate + 3-mercaptopyruvate  (cytoplasm)
   Genes: SVEN_RS30970 or SVEN_RS17385 or SVEN_RS01590 or SVEN_RS22365 or SVEN_RS09190 or SVEN_RS04905

4. L-Cysteine:2-oxoglutarate aminotransferase
   2-Oxoglutarate + L-Cysteine <=> L-Glutamate + 3-mercaptopyruvate  (cytoplasm)
   Genes: SVEN_RS30970 or SVEN_RS17385 or SVEN_RS01590 or SVEN_RS22365 or SVEN_RS09190 or SVEN_RS04905

5. 3-sulfino-L-alanine:2-oxoglutarate aminotransferase
   2-Oxoglutarate + 3-sulfino-L-alanine <=> 3-sulfinyl-pyruvate + L-Glutamate  (cytoplasm)
   Genes: SVEN_RS30970 or SVEN_RS17385 or SVEN_RS01590 or SVEN_RS22365 or SVEN_RS09190 or SVEN_RS04905

6. L-cysteate:2-oxoglutarate aminotransferase
   L-cysteate(1-) + 2-Oxoglutarate <=> 3-sulfonatopyruvate(2-) + L-Glutamate  (cytoplasm)
   Genes: SVEN_RS30970 or SVEN_RS17385 or SVEN_RS01590 or SVEN_RS22365 or SVEN_RS09190 or SVEN_RS04905

7. L-Cysteine:oxygen oxidoreductase
   H+ + 3-sulfino-L-alanine <=> L-Cysteine + O2  (cytoplasm)
   Genes: SVEN_RS26945 or SVEN_RS13715

8. methylthioadenosine methylthioribohydrolase
   Adenine + 5-Methylthio-D-ribose <=> H2O + 5-Methylthioadenosine  (cytoplasm)
   Genes: SVEN_RS36155

Genes: SVEN_RS27755, SVEN_RS34540, SVEN_RS02965, SVEN_RS30970, SVEN_RS17385, SVEN_RS01590, SVEN_RS22365, SVEN_RS09190, SVEN_RS04905, SVEN_RS36155, SVEN_RS26945, SVEN_RS13715

Subsystem: Cysteine and methionine metabolism